One subsystem of Unconfirmed_Organism:_Acetitomaculum_ruminis_DSM_5522_SEED_model (opencobra/COBRA.papers), a genome-scale metabolic model of Acetitomaculum ruminis DSM 5522: 7 reactions and 6 genes.
The model file names no subsystems; reactions are grouped by the subsystem or pathway that their identifiers have in BiGG, VMH, KEGG or MetaCyc, so a group may be only a fragment of its pathway.

1. ATP alpha D glucose 1 phosphate adenylyltransferase, EC 2.7.7.27
   ATP + Glucose-1-phosphate <-> PPi + ADPglucose  (cytosol_0)
   Genes: unknown gene and (BM153_RS04430 or BM153_RS04435)

2. cellobiose glucohydrolase, EC 3.2.1.21
   H2O + CELB -> 2 beta-D-Glucose  (cytosol_0)
   Genes: BM153_RS03725 or BM153_RS08135

3. Amylomaltase (maltotriose), EC 2.4.1.25, 2.4.1.8, 3.2.1.20
   Maltose + Amylotriose <-> D-Glucose + Maltotetraose  (cytosol_0)
   Genes: BM153_RS04320

4. Amylomaltase (maltotetraose), EC 2.4.1.25, 2.4.1.8, 3.2.1.20
   Maltose + Maltotetraose <-> D-Glucose + Maltopentaose  (cytosol_0)
   Genes: BM153_RS04320

5. Amylomaltase (maltopentaose), EC 2.4.1.25, 2.4.1.8, 3.2.1.20
   Maltose + Maltopentaose <-> D-Glucose + Maltohexaose  (cytosol_0)
   Genes: BM153_RS04320

6. Sucrose 6-phosphate fructohydrolase, EC 3.2.1.26
   H2O + 6-Phosphosucrose <-> D-glucose-6-phosphate + D-Fructose  (cytosol_0)
   Genes: BM153_RS08455

7. cellobiose glucohydrolase, EC 3.2.1.21, 3.2.1.74
   H2O + CELB -> 2 D-Glucose  (cytosol_0)
   Genes: BM153_RS08135 or BM153_RS03725

Genes: BM153_RS04320, BM153_RS04430, BM153_RS04435, BM153_RS03725, BM153_RS08135, BM153_RS08455

Subsystem: Starch and sucrose metabolism